sci_secondary_model (kaist-sbml/gem): Oxidative Phosphorylation
Organism: Streptomyces coelicolor A3(2)
6 reactions and 47 genes.
The model file names no subsystems; reactions are grouped by the subsystem or pathway that their identifiers have in BiGG, VMH, KEGG or MetaCyc, so a group may be only a fragment of its pathway.

1. ATP synthase (four protons for one ATP) (ATPS4r), EC 3.6.3.14
   ADP [cytoplasm] + 4 H+ [extracellular] + Phosphate [cytoplasm] <=> ATP [cytoplasm] + H2O [cytoplasm] + 3 H+ [cytoplasm]
   Genes: ((B446_RS25280 and B446_RS25275 and B446_RS25270) and (B446_RS25305 and B446_RS25300 and B446_RS25295 and B446_RS25290 and B446_RS25285) and B446_RS25265) or ((B446_RS25280 and B446_RS25275 and B446_RS25270) and (B446_RS25305 and B446_RS25300 and B446_RS25295 and B446_RS25290 and B446_RS25285))

2. thioredoxin reductase (NADPH) (TRDR), EC 1.6.4.5, 1.8.1.9
   H+ + NADPH + Oxidized thioredoxin => NADP+ + Reduced thioredoxin  (cytoplasm)
   Genes: ((B446_RS31775 or B446_RS04230 or B446_RS19180) or (B446_RS31775 or B446_RS04230 or B446_RS19180) or (B446_RS31775 or B446_RS04230)) and (B446_RS32190 or B446_RS19185 or B446_RS25495 or B446_RS25575)

3. Nitrate reductase (menaquinol-9) (NO3R2)
   2 H+ [cytoplasm] + Menaquinol 9 [cytoplasm] + Nitrate [cytoplasm] => H2O [cytoplasm] + 2 H+ [extracellular] + Menaquinone 9 [cytoplasm] + Nitrite [cytoplasm]
   Genes: (SCO0216 and SCO0217 and SCO0218 and SCO0219) or (SCO4947 and SCO4948 and SCO4949 and SCO4950) or (SCO6532 and SCO6533 and SCO6534 and SCO6535) or (B446_RS08840 or B446_RS21620 or B446_RS12705)

4. glycerol-3-phosphate dehydrogenase (menaquinone-9) (G3PD6)
   Glycerol 3-phosphate + Menaquinone 9 => Dihydroxyacetone phosphate + Menaquinol 9  (cytoplasm)
   Genes: (B446_RS08530 or B446_RS03340 or B446_RS22515) or (B446_RS08530 or B446_RS03340 or B446_RS22515) or (B446_RS08530 or B446_RS03340 or B446_RS22515) or (SCO7005 and SCO7006)

5. NADH dehydrogenase (menaquinone-9 & 0 protons) (NADH10)
   H+ + Menaquinone 9 + NADH => Menaquinol 9 + NAD+  (cytoplasm)
   Genes: (B446_RS16040 or B446_RS18215 or B446_RS04105) or (B446_RS16040 or B446_RS18215 or B446_RS04105) or (B446_RS16040 or B446_RS18215 or B446_RS29990 or B446_RS04105) or (B446_RS29990 or B446_RS04105) or (B446_RS01000 or B446_RS34365 or B446_RS01010 or B446_RS34355) or (B446_RS16040 or B446_RS18215 or B446_RS29990 or B446_RS04105)

6. nitrite Reductase (NADH) (NTRIR2x), EC 1.7.1.15, 1.7.1.4
   5 H+ + 3 NADH + Nitrite => 2 H2O + 3 NAD+ + Ammonium  (cytoplasm)
   Genes: (B446_RS12735 or B446_RS12730) and B446_RS12740

Genes: SCO0216, SCO0217, SCO0218, SCO0219, SCO4947, SCO4948, SCO4949, SCO4950, SCO6532, SCO6533, SCO6534, SCO6535, B446_RS08840, B446_RS21620, B446_RS12705, B446_RS25280, B446_RS25275, B446_RS25270, B446_RS25305, B446_RS25300, B446_RS25295, B446_RS25290, B446_RS25285, B446_RS25265, B446_RS08530, B446_RS03340, B446_RS22515, SCO7005, SCO7006, B446_RS16040, B446_RS18215, B446_RS04105, B446_RS29990, B446_RS01000, B446_RS34365, B446_RS01010, B446_RS34355, B446_RS12735, B446_RS12730, B446_RS12740, B446_RS31775, B446_RS04230, B446_RS19180, B446_RS32190, B446_RS19185, B446_RS25495, B446_RS25575